One subsystem of 272563.120.PATRIC.KEGGprot.bhi (csbl/cdifficile_diet_interactions), a genome-scale metabolic model of an organism or community that the file does not name: 3 reactions and 2 genes.
The model file names no subsystems; reactions are grouped by the subsystem or pathway that their identifiers have in BiGG, VMH, KEGG or MetaCyc, so a group may be only a fragment of its pathway.
Identifiers like toc:Toce_0214 are KEGG genes, often of other species, which seem to stand in for this genome's matching genes.

- 2-Phenyl-1,3-propanediol monocarbamate + NAD <-> 3-Carbamoyl-2-phenylpropionaldehyde + NADH + H+ in the cytosol. 2-phenyl-1,3-propanediol monocarbamate:NAD+ oxidoreductase (EC 1.1.1.1), encoded by toc:Toce_0214 or pfu:PF0075.
- 4-Hydroxy-5-phenyltetrahydro-1,3-oxazin-2-one + NAD -> 5-Phenyl-1,3-oxazinane-2,4-dione + NADH + H+ in the cytosol. 4-hydroxy-5-phenyltetrahydro-1,3-oxazin-2-one:NAD+ oxidoreductase (EC 1.1.1.1), encoded by toc:Toce_0214 or pfu:PF0075.
- Aldophosphamide + NADH + H+ <-> Alcophosphamide + NAD in the cytosol. alcophosphamide:NAD+ oxidoreductase (EC 1.1.1.1), encoded by toc:Toce_0214 or pfu:PF0075.

Subsystem: Drug metabolism - cytochrome P450